AGORA2 Aeromonas dhakensis 277: Others
Organism: Aeromonas dhakensis 277
3 reactions and 4 genes.

reaction | equation | compartment | EC | gene rule | PMID
PRODTHLOX: NADPH protein-disulfide oxidoreductase | NADP+ + Protein dithiol <-> H+ + NADPH + Protein disulfide | cytosol | - | F883_RS0102400 | -
TPRDPCOAS: triphosphoribosyl-dephospho-CoA synthase | ATP + Dephospho-CoA + H+ <-> Adenine + 2-(5-triphosphoribosyl)-3-dephospho-CoA | cytosol | - | WP_005302745.1 or F883_RS0100625 | -
TRDOXOX: Peptide-methionine thioredoxin-disulfide S-oxidoreductase | H2O + Peptide-L-methionine + Oxidized thioredoxin <-> Peptide-L-methionine (R)-S-oxide + Reduced thioredoxin | cytosol | - | F883_RS0112085 | -

Genes: F883_RS0102400, WP_005302745.1, F883_RS0100625, F883_RS0112085